One subsystem of Clostridium_beijerincki_beijerinckii_NCIMB_8052_SEED_model (yw595/SEED), a genome-scale metabolic model of Clostridium beijerinckii NCIMB 8052: 3 reactions and 4 genes.

1. Glycerol:NAD+ oxidoreductase, EC 1.1.1.2
   NAD + Glycerol ⇌ NADH + H+ + D-Glyceraldehyde  (cytosol)
   Genes: peg.303

2. D-Glyceraldehyde:NAD+ oxidoreductase, EC 1.2.1.3
   H2O + NAD + D-Glyceraldehyde ⇌ NADH + 2 H+ + Glycerate  (cytosol)
   Genes: (peg.1933) or (peg.721)

3. ATP:(R)-glycerate 3-phosphotransferase, EC 2.7.1.31
   ATP + Glycerate ⇌ ADP + 3-Phosphoglycerate  (cytosol)
   Genes: peg.4398

Subsystem: Glycerolipid and Glycerophospholipid Metabolism in Bacteria